L-methionine biosynthesis I in Anaerostipes caccae
Subsystem of 105841.0 (lanl/friendlyNets), a genome-scale metabolic model of Anaerostipes caccae. It holds 3 reactions.
The model file names no subsystems; reactions are grouped by the subsystem or pathway that their identifiers have in BiGG, VMH, KEGG or MetaCyc, so a group may be only a fragment of its pathway.

- (2R)-2-azaniumyl-4-{[(2R)-2-azaniumyl-2-carboxylatoethyl]sulfanyl}butanoate -> Homocysteine + Dehydroalanine in the cytosol. rxn42332_c0, no gene assigned.
- Dehydroalanine -> 2-iminiopropanoate in the cytosol. rxn41492_c0, no gene assigned.
- H2O + 2-iminiopropanoate -> NH3 + Pyruvate in the cytosol. rxn44493_c0, no gene assigned.